Thiamine metabolism in Streptococcus mitis SK616
Subsystem of AGORA2 Streptococcus mitis SK616, a genome-scale metabolic model of Streptococcus mitis SK616, version 2.01. It holds 10 reactions and 21 genes.

1. tRNA uracil 4-sulfurtransferase (THII)
   Adenylyl-[ThiS protein] + S-sulfanylcysteine-[IscS protein] + NADPH <=> AMP + HS-[IscS protein] + NADP+ + Thiocarboxy-[ThiS protein]  (cytosol)
   Genes: 1095735.3.365_15.peg

2. thiazole phosphate synthesis (THZPSN)
   ATP + L-cysteine + 1-deoxy-D-xylulose 5-phosphate + L-tyrosine => 4-Hydroxy-benzyl alcohol + 4-Methyl-5-(2-phosphoethyl)-thiazole + L-alanine + AMP + CO2 + H2O + H+ + Diphosphate  (cytosol)
   Genes: unknown genes and (KK076_RS05060 or HMPREF1045_RS09110 or WP_000639689.1 or WP_000887737.1) and unknown genes
   MetaNetX MNXR69971

3. thiamine-phosphate diphosphorylase (TMPPP), EC 2.5.1.3
   2-Methyl-4-amino-5-hydroxymethylpyrimidine diphosphate + 4-Methyl-5-(2-phosphoethyl)-thiazole + H+ => Diphosphate + Thiamin monophosphate  (cytosol)
   Genes: HMPREF1045_RS07745 or HMPREF1045_RS07780
   MetaNetX MNXR55960

4. thiamine-phosphate kinase (TMPK), EC 2.7.4.16
   ATP + Thiamin monophosphate => ADP + Thiamine diphosphate  (cytosol)
   Genes: WP_000562403.1 or HMPREF1045_RS05485

5. Thiamine-phosphate diphosphorylase (TMPPP_1)
   2-Methyl-4-amino-5-hydroxymethylpyrimidine diphosphate + 4-Methyl-5-[2-(phosphonooxy)ethyl]-1,3-thiazole-2-carboxylate + 2 H+ <=> CO2 + Diphosphate + Thiamin monophosphate  (cytosol)
   Genes: 1095735.3.976_5.peg or 1095735.3.983_5.peg

6. Thiamin Pyrophosphokinase (Ec 2.7.6.2) (TMDPK)
   ATP + Thiamin => AMP + H+ + Thiamine diphosphate  (cytosol)
   Genes: HMPREF1045_RS03170
   KEGG R00619; MetaNetX MNXR104886

7. thiaminase (TMN), EC 3.5.99.2
   H2O + Thiamin => 4-Amino-5-hydroxymethyl-2-methylpyrimidine + 4-Methyl-5-(2-hydroxyethyl)-thiazole + H+  (cytosol)
   Genes: HMPREF1045_RS07760 or (HMPREF1045_RS05225 or WP_000864596.1)
   MetaNetX MNXR5106

8. hydroxymethylpyrimidine kinase (ATP) (HMPK1), EC 2.7.1.49
   4-Amino-5-hydroxymethyl-2-methylpyrimidine + ATP => 4-Amino-2-methyl-5-phosphomethylpyrimidine + ADP + H+  (cytosol)
   Genes: HMPREF1045_RS07740
   MetaNetX MNXR2985

9. phosphomethylpyrimidine kinase (PMPK), EC 2.7.4.7
   4-Amino-2-methyl-5-phosphomethylpyrimidine + ATP => 2-Methyl-4-amino-5-hydroxymethylpyrimidine diphosphate + ADP  (cytosol)
   Genes: 1095735.3.975_18.peg
   MetaNetX MNXR69768

10. hydroxyethylthiazole kinase (HETZK), EC 2.7.1.50
   4-Methyl-5-(2-hydroxyethyl)-thiazole + ATP => 4-Methyl-5-(2-phosphoethyl)-thiazole + ADP + H+  (cytosol)
   Genes: WP_001148669.1 or WP_000202463.1 or HMPREF1045_RS07750 or HMPREF1045_RS07785
   MetaNetX MNXR2946